Path2Models BMID000000142257: Folate biosynthesis
Organism: Alteromonas macleodii AltDE1
25 reactions and 19 genes.
The model assigns no subsystems; reactions are grouped by the KEGG pathway of their KEGG reaction, so a group may be only a fragment of its pathway. Arrows are two-way because the pipeline did not curate directions.

1. dihydrofolate:NAD+ oxidoreductase, EC 1.5.1.3
   H(+) + NADH(2-) + folate <-> dihydrofolate(2-) + NAD(+)  (intracellular)
   Genes: amad1_02980

2. 5,6,7,8-tetrahydrofolate:NAD+ oxidoreductase, EC 1.5.1.3
   H(+) + NADH(2-) + dihydrofolate(2-) <-> (6S)-5,6,7,8-tetrahydrofolate + NAD(+)  (intracellular)
   Genes: amad1_02980 or amad1_18655

3. 5,6,7,8-tetrahydrofolate:NAD+ oxidoreductase, EC 1.5.1.3
   2 H(+) + 2 NADH(2-) + folate <-> (6S)-5,6,7,8-tetrahydrofolate + 2 NAD(+)  (intracellular)
   Genes: amad1_02980

4. 5,6,7,8-tetrahydrofolate:NADP+ oxidoreductase, EC 1.5.1.3
   H(+) + dihydrofolate(2-) + NADPH <-> NADP(+) + (6S)-5,6,7,8-tetrahydrofolate  (intracellular)
   Genes: amad1_02980 or amad1_18655

5. dihydrofolate:NADP+ oxidoreductase, EC 1.5.1.3
   H(+) + NADPH + folate <-> dihydrofolate(2-) + NADP(+)  (intracellular)
   Genes: amad1_02980

6. 7,8-dihydropteroate:L-glutamate ligase (ADP-forming), EC 6.3.2.12, 6.3.2.17
   H(+) + dihydrofolate(2-) + ADP + phosphate <-> ATP + L-glutamate + 7,8-dihydropteroate  (intracellular)
   Genes: amad1_12650

7. 2-amino-4-hydroxy-6-hydroxymethyl-7,8-dihydropteridine-diphosphate:4-aminobenzoate 2-amino-4-hydroxydihydropteridine-6-methenyltransferase, EC 2.5.1.15
   2-Amino-4-hydroxy-6-hydroxymethyl-7,8-dihydropteridine diphosphate + 4-aminobenzoate <-> diphosphate(3-) + 7,8-dihydropteroate  (intracellular)
   Genes: amad1_09835

8. 2-amino-4-hydroxy-6-hydroxymethyl-7,8-dihydropteridine:4-aminobenzoate 2-amino-4-hydroxydihydropteridine-6-methenyltransferase, EC 2.5.1.15
   H2O + 7,8-dihydropteroate <-> 4-aminobenzoate + 2-amino-6-(hydroxymethyl)-7,8-dihydropteridin-4-ol  (intracellular)
   Genes: amad1_09835

9. ATP:2-amino-4-hydroxy-6-hydroxymethyl-7,8-dihydropteridine 6'-pyrophosphotransferase, EC 2.7.6.3
   H(+) + 2-Amino-4-hydroxy-6-hydroxymethyl-7,8-dihydropteridine diphosphate + AMP <-> ATP + 2-amino-6-(hydroxymethyl)-7,8-dihydropteridin-4-ol  (intracellular)
   Genes: amad1_03510 or amad1_18405

10. 2-amino-4-hydroxy-6-(D-erythro-1,2,3-trihydroxypropyl)-7,8-dihydropteridine glycolaldehyde-lyase, EC 4.1.2.25
   7,8-dihydroneopterin <-> glycolaldehyde + 2-amino-6-(hydroxymethyl)-7,8-dihydropteridin-4-ol  (intracellular)
   Genes: amad1_03505

11. 4-amino-4-deoxychorismate pyruvate-lyase, EC 4.1.3.38
   H(+) + pyruvate + 4-aminobenzoate <-> 4-amino-4-deoxychorismate(1-)  (intracellular)
   Genes: amad1_09115

12. chorismate:L-glutamine aminotransferase, EC 2.6.1.85
   chorismate(2-) + L-glutamine zwitterion <-> 4-amino-4-deoxychorismate(1-) + L-glutamate  (intracellular)
   Genes: amad1_10615

13. Tetrahydrofolyl-[Glu](n):L-glutamate gamma-ligase (ADP-forming), EC 6.3.2.17
   Tetrahydrofolyl-[Glu](n) + ATP + L-glutamate <-> Tetrahydrofolyl-[Glu](n) + ADP + phosphate  (intracellular)
   Genes: amad1_12650

14. Tetrahydrofolate:L-glutamate gamma-ligase (ADP-forming), EC 6.3.2.17
   ATP + (6S)-5,6,7,8-tetrahydrofolate + L-glutamate <-> a tetrahydrofolate-glutamate + ADP + phosphate  (intracellular)
   Genes: amad1_12650

15. GTP 8,9-lyase (cyclic pyranopterin monophosphate-forming), EC 4.1.99.18
   H2O + GTP <-> diphosphate(3-) + cyclic pyranopterin monophosphate hydrate  (intracellular)
   Genes: amad1_07230 or amad1_11820

16. R09395
   cyclic pyranopterin monophosphate hydrate + 2 a sulfur acceptor <-> Molybdopterin  (intracellular)
   Genes: amad1_11810 or amad1_11815

17. 5,6,7,8-tetrahydrofolate:NADP+ oxidoreductase, EC 1.5.1.3
   2 H(+) + 2 NADPH + folate <-> 2 NADP(+) + (6S)-5,6,7,8-tetrahydrofolate  (intracellular)
   Genes: amad1_02980

18. 7-aminomethyl-7-carbaguanine:NADP+ oxidoreductase, EC 1.7.1.13
   3 H(+) + 7-cyano-7-deazaguanine + 2 NADPH <-> 7-ammoniomethyl-7-deazaguanine + 2 NADP(+)  (intracellular)
   Genes: amad1_04765

19. 2-Amino-4-hydroxy-6-(erythro-1,2,3-trihydroxypropyl) dihydropteridine triphosphate hydrolase, EC 3.5.4.16
   H(+) + H2O + 7,8-dihydroneopterin 3'-triphosphate(4-) <-> 2,5-Diamino-6-(5'-triphosphoryl-3',4'-trihydroxy-2'-oxopentyl)- amino-4-oxopyrimidine  (intracellular)
   Genes: amad1_18650

20. 2,5-Diaminopyrimidine nucleoside triphosphate mutase, EC 3.5.4.16
   H(+) + triaminopyrimidine triphosphate <-> 2,5-Diamino-6-(5'-triphosphoryl-3',4'-trihydroxy-2'-oxopentyl)- amino-4-oxopyrimidine  (intracellular)
   Genes: amad1_18650

21. GTP 8,9-hydrolase, EC 3.5.4.16
   H(+) + H2O + GTP <-> Formamidopyrimidine nucleoside triphosphate  (intracellular)
   Genes: amad1_18650

22. formamidopyrimidine nucleoside triphosphate amidohydrolase, EC 3.5.4.16
   H2O + Formamidopyrimidine nucleoside triphosphate <-> 2 H(+) + formate + triaminopyrimidine triphosphate  (intracellular)
   Genes: amad1_18650

23. 2-Amino-4-hydroxy-6-(erythro-1,2,3-trihydroxypropyl) dihydropteridine triphosphate phosphohydrolase (alkaline optimum), EC 3.1.3.1
   3 H2O + 7,8-dihydroneopterin 3'-triphosphate(4-) <-> 2 H(+) + 3 phosphate + 7,8-dihydroneopterin  (intracellular)
   Genes: amad1_13945 or amad1_18005

24. 6-carboxy-5,6,7,8-tetrahydropterin ammonia-lyase, EC 4.3.99.3
   H(+) + 6-carboxy-5,6,7,8-tetrahydropterin <-> NH4(+) + 7-carboxy-7-deazaguanine  (intracellular)
   Genes: amad1_06550

25. 7-carboxy-7-carbaguanine:ammonia ligase (ADP-forming), EC 6.3.4.20
   H(+) + H2O + 7-cyano-7-deazaguanine + ADP + phosphate <-> NH4(+) + ATP + 7-carboxy-7-deazaguanine  (intracellular)
   Genes: amad1_06545

Genes: amad1_02980, amad1_18655, amad1_10615, amad1_09115, amad1_12650, amad1_09835, amad1_03510, amad1_18405, amad1_03505, amad1_18650, amad1_13945, amad1_18005, amad1_07230, amad1_11820, amad1_11810, amad1_11815, amad1_06550, amad1_06545, amad1_04765